One subsystem of Path2Models BMID000000140635, a genome-scale metabolic model of Clostridium perfringens (strain 13 / Type A): 11 reactions and 5 genes.
The model assigns no subsystems; reactions are grouped by the KEGG pathway of their KEGG reaction, so a group may be only a fragment of its pathway. Arrows are two-way because the pipeline did not curate directions.

- CoA + acetoacetyl-CoA(4-) <-> 2 acetyl-CoA(4-) in the intracellular. Acetyl-CoA:acetyl-CoA C-acetyltransferase (EC 2.3.1.16, 2.3.1.9), encoded by CPE2195. KEGG R00238.
- AH2 + methacrylyl-CoA <-> isobutyryl-CoA + an oxidized electron acceptor in the intracellular. 2-methylpropanoyl-CoA:(acceptor) 2,3-oxidoreductase (EC 1.3.8.1, 1.3.8.7, 1.3.99.-, 1.3.99.12), encoded by CPE2300. KEGG R02661.
- AH2 + 2-methylbut-2-enoyl-CoA <-> 2-methylbutanoyl-CoA + an oxidized electron acceptor in the intracellular. (S)-2-methylbutanoyl-CoA:acceptor 2,3-oxidoreductase (EC 1.3.8.1, 1.3.8.7, 1.3.99.12, 1.3.99.2, 1.3.99.3), encoded by CPE2300. KEGG R03172.
- H2O + L-isoleucine zwitterion + dioxygen <-> NH4(+) + hydrogen peroxide + (S)-3-methyl-2-oxovalerate in the intracellular. L-Isoleucine:oxygen oxidoreductase (deaminating) (EC 1.4.3.2), encoded by CPE1520. KEGG R02197.
- 2-oxoglutarate + L-isoleucine zwitterion <-> (S)-3-methyl-2-oxovalerate + L-glutamate in the intracellular. L-Isoleucine:2-oxoglutarate aminotransferase (EC 2.6.1.42, 2.6.1.67), encoded by CPE1520. KEGG R02199.
- 3-methyl-2-oxobutanoate + L-glutamate <-> L-valine zwitterion + 2-oxoglutarate in the intracellular. L-Valine:2-oxoglutarate aminotransferase (EC 2.6.1.42, 2.6.1.6), encoded by CPE1520. KEGG R01214.
- 4-methyl-2-oxopentanoate + L-glutamate <-> L-leucine zwitterion + 2-oxoglutarate in the intracellular. L-Leucine:2-oxoglutarate aminotransferase (EC 2.6.1.42, 2.6.1.6, 2.6.1.67), encoded by CPE1520. KEGG R01090.
- H(+) + NADH(2-) + NH4(+) + 4-methyl-2-oxopentanoate <-> L-leucine zwitterion + H2O + NAD(+) in the intracellular. L-leucine:NAD+ oxidoreductase (deaminating) (EC 1.4.1.9), encoded by CPE1520. KEGG R01088.
- H2O + NAD(+) + (S)-methylmalonate semialdehyde <-> 2 H(+) + NADH(2-) + methylmalonate(2-) in the intracellular. (S)-Methylmalonate semialdehyde:NAD+ oxidoreductase (EC 1.2.1.3), encoded by CPE2310. KEGG R03869.
- 3-hydroxy-2-isobutyrate + NAD(+) <-> H(+) + NADH(2-) + (S)-methylmalonate semialdehyde in the intracellular. 3-Hydroxy-2-methylpropanoate:NAD+ oxidoreductase (EC 1.1.1.31, 1.1.1.35), encoded by CPE0393. KEGG R05066.
- H(+) + NADH(2-) + NH4(+) + 3-methyl-2-oxobutanoate <-> L-valine zwitterion + H2O + NAD(+) in the intracellular. L-Valine:NAD+ oxidoreductase(deaminating) (EC 1.4.1.23, 1.4.1.9), encoded by CPE1520. KEGG R01434.

Genes: CPE2195, CPE1520, CPE2310, CPE0393, CPE2300

Subsystem: Valine, leucine and isoleucine degradation